One subsystem of EMBL GEMs Prevotella aurantiaca JCM 15754, a genome-scale metabolic model of Prevotella aurantiaca JCM 15754: 14 reactions and 10 genes.
The model file names no subsystems; reactions are grouped by the subsystem or pathway that their identifiers have in BiGG, VMH, KEGG or MetaCyc, so a group may be only a fragment of its pathway.

- D-Alanyl-D-alanine + H2O -> 2 D-Alanine in the periplasm. D alanine D alanine dipeptidase (EC 3.4.13.22), no gene assigned.
- L-alanine-L-glutamate + H2O -> L-Alanine + L-Glutamate in the cytosol. L-alanyl-gamma-L-glutamate peptidase (EC 3.4.13.18), encoded by WP_025000038.1 or HXN26_RS00925.
- H2O + Two disacharide linked murein units, pentapeptide crosslinked tetrapeptide (A2pm->D-ala) (middle of chain) -> Two linked disacharide pentapeptide and tetrapeptide murein units (uncrosslinked, middle of chain) in the periplasm. Murein D,D-endopeptidase (murein5px4p) (periplasm), encoded by WP_025000742.1.
- H2O + Three disacharide linked murein units (tetrapeptide crosslinked tetrapeptide (A2pm->D-ala) & tetrapeptide corsslinked tetrapeptide (A2pm->D-ala)) (middle of chain) -> Three disacharide linked murein units (tetrapeptide crosslinked tetrapeptide (A2pm->D-ala), one uncrosslinked tetrapaptide) (middle of chain) in the periplasm. Murein D,D-endopeptidase (murein4px4px4p) (periplasm), encoded by WP_025000742.1.
- Three disacharide linked murein units (tetrapeptide crosslinked tetrapeptide (A2pm->D-ala), one uncrosslinked tetrapaptide) (middle of chain) -> N-Acetyl-D-glucosamine(anhydrous)N-Acetylmuramyl-tetrapeptide + Two disacharide linked murein units, tetrapeptide corsslinked tetrapeptide (A2pm->D-ala) (middle of chain) in the periplasm. Murein lytic transglycosylase (murein4px4p4p) (periplasm), encoded by WP_025000982.1.
- N-Acetyl-D-glucosamine(anhydrous)N-Acetylmuramyl-tetrapeptide + H2O -> L-alanine-D-glutamate-meso-2,6-diaminoheptanedioate-D-alanine + N-Acetyl-D-glucosamine(anhydrous)N-Acetylmuramic acid in the periplasm. N-Acetyl-D-glucosamine(anhydrous)N-Acetylmuramyl-tetrapeptide amidase (periplasm), encoded by HXN26_RS04715.
- L-alanine-D-glutamate-meso-2,6-diaminoheptanedioate-D-alanine + H2O -> L-alanine-D-glutamate-meso-2,6-diaminoheptanedioate + D-Alanine in the periplasm. Tetrapeptide L,D-carboxypeptidase (periplasm), no gene assigned.
- H2O + Two disacharide linked murein units, tetrapeptide corsslinked tetrapeptide (A2pm->D-ala) (middle of chain) -> Two linked disacharide tetrapeptide murein units (uncrosslinked, middle of chain) in the periplasm. Murein D,D-endopeptidase (murein4px4p) (periplasm), encoded by WP_025000742.1.
- Two linked disacharide tetrapeptide murein units (uncrosslinked, middle of chain) -> 2 N-Acetyl-D-glucosamine(anhydrous)N-Acetylmuramyl-tetrapeptide in the periplasm. Murein lytic transglycosylase (murein4p4p) (periplasm), encoded by WP_025000982.1.
- H2O + Two disacharide linked murein units, tripeptide crosslinked tripeptide (A2pm->A2pm) (middle of chain) -> Two linked disacharide tripeptide murein units (uncrosslinked, middle of chain) in the periplasm. Murein L,D-endopeptidase (murein3px3p) (periplasm), encoded by WP_025000836.1 or WP_025001009.1 or WP_025001084.1 or WP_025001545.1 or WP_036888955.1.
- Two linked disacharide tripeptide murein units (uncrosslinked, middle of chain) -> 2 N-Acetyl-D-glucosamine(anhydrous)N-Acetylmuramyl-tripeptide in the periplasm. Murein lytic transglycosylase (murein3p3p) (periplasm), encoded by WP_025000982.1.
- N-Acetyl-D-glucosamine(anhydrous)N-Acetylmuramyl-tripeptide + H2O -> L-alanine-D-glutamate-meso-2,6-diaminoheptanedioate + N-Acetyl-D-glucosamine(anhydrous)N-Acetylmuramic acid in the periplasm. N-Acetyl-D-glucosamine(anhydrous)N-Acetylmuramyl-tripeptide amidase (periplasm), encoded by HXN26_RS04715.
- H2O + Two disacharide linked murein units, pentapeptide corsslinked tripeptide (A2pm->A2pm) (middle of chain) -> Two linked disacharide pentapeptide and tripeptide murein units (uncrosslinked, middle of chain) in the periplasm. Murein L,D-endopeptidase (murein5px3p) (periplasm), encoded by WP_025000836.1 or WP_025001009.1 or WP_025001084.1 or WP_025001545.1 or WP_036888955.1.
- Two linked disacharide tetrapeptide and tripeptide murein units (uncrosslinked, middle of chain) -> N-Acetyl-D-glucosamine(anhydrous)N-Acetylmuramyl-tripeptide + N-Acetyl-D-glucosamine(anhydrous)N-Acetylmuramyl-tetrapeptide in the periplasm. Murein lytic transglycosylase (murein4p3p) (periplasm), encoded by WP_025000982.1.

Subsystem: Murein Recycling